ME_matrix_GlcAer_WT (opencobra/cobratoolbox): Reactions with no subsystem (part 484 of 494)
Organism: an organism or community that the file does not name
61636 reactions.

- RF1_mono + RF3_mono.GDP + Rrf_mono + rib_70_elo2_b4037_1_cplx <-> tl_term_b4037_1_rib_cplx. tl_term_b4037_1_rib1, no gene assigned.
- GTP C10H12N5O14P3 + 2 H2O + tl_term_b4037_1_rib_cplx -> EF-G.GDP + EF-Tu.GDP + RF1_mono_inact + RF3_mono.GDP_inact + Rrf_mono_inact + b4037 [aa] + b4037_mRNA_2 + GDP C10H12N5O11P2 + glyU_tRNA + 3 H+ + 3 Phosphate + rib_70. tl_term_b4037_1_rib2, no gene assigned.
- RF2_mono + RF3_mono.GDP + Rrf_mono + rib_70_elo2_b4037_1_cplx <-> tl_term_b4037_1_rib_cplx2. tl_term_b4037_1_rib_RF2_1, no gene assigned.
- GTP C10H12N5O14P3 + 2 H2O + tl_term_b4037_1_rib_cplx2 -> EF-G.GDP + EF-Tu.GDP + RF2_mono_inact + RF3_mono.GDP_inact + Rrf_mono_inact + b4037 [aa] + b4037_mRNA_2 + GDP C10H12N5O11P2 + glyU_tRNA + 3 H+ + 3 Phosphate + rib_70. tl_term_b4037_1_rib_RF2_2, no gene assigned.
- 9 RF1_mono + 9 RF3_mono.GDP + 9 Rrf_mono + rib_70_elo2_b4037_9_cplx <-> tl_term_b4037_9_rib_cplx. tl_term_b4037_9_rib1, no gene assigned.
- 9 GTP C10H12N5O14P3 + 18 H2O + tl_term_b4037_9_rib_cplx -> 9 EF-G.GDP + 9 EF-Tu.GDP + 9 RF1_mono_inact + 9 RF3_mono.GDP_inact + 9 Rrf_mono_inact + 9 b4037 [aa] + b4037_mRNA_2 + 9 GDP C10H12N5O11P2 + 9 glyU_tRNA + 27 H+ + 27 Phosphate + 9 rib_70. tl_term_b4037_9_rib2, no gene assigned.
- 9 RF2_mono + 9 RF3_mono.GDP + 9 Rrf_mono + rib_70_elo2_b4037_9_cplx <-> tl_term_b4037_9_rib_cplx2. tl_term_b4037_9_rib_RF2_1, no gene assigned.
- 9 GTP C10H12N5O14P3 + 18 H2O + tl_term_b4037_9_rib_cplx2 -> 9 EF-G.GDP + 9 EF-Tu.GDP + 9 RF2_mono_inact + 9 RF3_mono.GDP_inact + 9 Rrf_mono_inact + 9 b4037 [aa] + b4037_mRNA_2 + 9 GDP C10H12N5O11P2 + 9 glyU_tRNA + 27 H+ + 27 Phosphate + 9 rib_70. tl_term_b4037_9_rib_RF2_2, no gene assigned.
- RF1_mono + RF3_mono.GDP + Rrf_mono + rib_70_elo2_b4039_1_cplx <-> tl_term_b4039_1_rib_cplx. tl_term_b4039_1_rib1, no gene assigned.
- GTP C10H12N5O14P3 + 2 H2O + tl_term_b4039_1_rib_cplx -> EF-G.GDP + EF-Tu.GDP + RF1_mono_inact + RF3_mono.GDP_inact + Rrf_mono_inact + b4039 [aa] + b4039_mRNA_2 + GDP C10H12N5O11P2 + 3 H+ + 3 Phosphate + rib_70 + tyr1_tRNA. tl_term_b4039_1_rib2, no gene assigned.
- b4039_mRNA_2 -> b4039_mRNA_1 + b4039_min_slack + b4039_max_slack. b4039_CONV2, no gene assigned.
- RF2_mono + RF3_mono.GDP + Rrf_mono + rib_70_elo2_b4039_1_cplx <-> tl_term_b4039_1_rib_cplx2. tl_term_b4039_1_rib_RF2_1, no gene assigned.
- GTP C10H12N5O14P3 + 2 H2O + tl_term_b4039_1_rib_cplx2 -> EF-G.GDP + EF-Tu.GDP + RF2_mono_inact + RF3_mono.GDP_inact + Rrf_mono_inact + b4039 [aa] + b4039_mRNA_2 + GDP C10H12N5O11P2 + 3 H+ + 3 Phosphate + rib_70 + tyr1_tRNA. tl_term_b4039_1_rib_RF2_2, no gene assigned.
- 4 RF1_mono + 4 RF3_mono.GDP + 4 Rrf_mono + rib_70_elo2_b4039_4_cplx <-> tl_term_b4039_4_rib_cplx. tl_term_b4039_4_rib1, no gene assigned.
- 4 GTP C10H12N5O14P3 + 8 H2O + tl_term_b4039_4_rib_cplx -> 4 EF-G.GDP + 4 EF-Tu.GDP + 4 RF1_mono_inact + 4 RF3_mono.GDP_inact + 4 Rrf_mono_inact + 4 b4039 [aa] + b4039_mRNA_2 + 4 GDP C10H12N5O11P2 + 12 H+ + 12 Phosphate + 4 rib_70 + 4 tyr1_tRNA. tl_term_b4039_4_rib2, no gene assigned.
- 4 RF2_mono + 4 RF3_mono.GDP + 4 Rrf_mono + rib_70_elo2_b4039_4_cplx <-> tl_term_b4039_4_rib_cplx2. tl_term_b4039_4_rib_RF2_1, no gene assigned.
- 4 GTP C10H12N5O14P3 + 8 H2O + tl_term_b4039_4_rib_cplx2 -> 4 EF-G.GDP + 4 EF-Tu.GDP + 4 RF2_mono_inact + 4 RF3_mono.GDP_inact + 4 Rrf_mono_inact + 4 b4039 [aa] + b4039_mRNA_2 + 4 GDP C10H12N5O11P2 + 12 H+ + 12 Phosphate + 4 rib_70 + 4 tyr1_tRNA. tl_term_b4039_4_rib_RF2_2, no gene assigned.
- 9 RF1_mono + 9 RF3_mono.GDP + 9 Rrf_mono + rib_70_elo2_b4039_9_cplx <-> tl_term_b4039_9_rib_cplx. tl_term_b4039_9_rib1, no gene assigned.
- 9 GTP C10H12N5O14P3 + 18 H2O + tl_term_b4039_9_rib_cplx -> 9 EF-G.GDP + 9 EF-Tu.GDP + 9 RF1_mono_inact + 9 RF3_mono.GDP_inact + 9 Rrf_mono_inact + 9 b4039 [aa] + b4039_mRNA_2 + 9 GDP C10H12N5O11P2 + 27 H+ + 27 Phosphate + 9 rib_70 + 9 tyr1_tRNA. tl_term_b4039_9_rib2, no gene assigned.
- 9 RF2_mono + 9 RF3_mono.GDP + 9 Rrf_mono + rib_70_elo2_b4039_9_cplx <-> tl_term_b4039_9_rib_cplx2. tl_term_b4039_9_rib_RF2_1, no gene assigned.
- 9 GTP C10H12N5O14P3 + 18 H2O + tl_term_b4039_9_rib_cplx2 -> 9 EF-G.GDP + 9 EF-Tu.GDP + 9 RF2_mono_inact + 9 RF3_mono.GDP_inact + 9 Rrf_mono_inact + 9 b4039 [aa] + b4039_mRNA_2 + 9 GDP C10H12N5O11P2 + 27 H+ + 27 Phosphate + 9 rib_70 + 9 tyr1_tRNA. tl_term_b4039_9_rib_RF2_2, no gene assigned.
- 17 RF1_mono + 17 RF3_mono.GDP + 17 Rrf_mono + rib_70_elo2_b4040_17_cplx <-> tl_term_b4040_17_rib_cplx. tl_term_b4040_17_rib1, no gene assigned.
- 17 GTP C10H12N5O14P3 + 34 H2O + tl_term_b4040_17_rib_cplx -> 17 EF-G.GDP + 17 EF-Tu.GDP + 17 RF1_mono_inact + 17 RF3_mono.GDP_inact + 17 Rrf_mono_inact + 17 b4040 [aa] + b4040_mRNA_2 + 17 GDP C10H12N5O11P2 + 51 H+ + 17 phe1_tRNA + 51 Phosphate + 17 rib_70. tl_term_b4040_17_rib2, no gene assigned.
- b4040_mRNA_2 -> b4040_mRNA_1 + b4040_min_slack + b4040_max_slack. b4040_CONV2, no gene assigned.
- RF1_mono + RF3_mono.GDP + Rrf_mono + rib_70_elo2_b4040_1_cplx <-> tl_term_b4040_1_rib_cplx. tl_term_b4040_1_rib1, no gene assigned.
- GTP C10H12N5O14P3 + 2 H2O + tl_term_b4040_1_rib_cplx -> EF-G.GDP + EF-Tu.GDP + RF1_mono_inact + RF3_mono.GDP_inact + Rrf_mono_inact + b4040 [aa] + b4040_mRNA_2 + GDP C10H12N5O11P2 + 3 H+ + phe1_tRNA + 3 Phosphate + rib_70. tl_term_b4040_1_rib2, no gene assigned.
- 8 RF1_mono + 8 RF3_mono.GDP + 8 Rrf_mono + rib_70_elo2_b4040_8_cplx <-> tl_term_b4040_8_rib_cplx. tl_term_b4040_8_rib1, no gene assigned.
- 8 GTP C10H12N5O14P3 + 16 H2O + tl_term_b4040_8_rib_cplx -> 8 EF-G.GDP + 8 EF-Tu.GDP + 8 RF1_mono_inact + 8 RF3_mono.GDP_inact + 8 Rrf_mono_inact + 8 b4040 [aa] + b4040_mRNA_2 + 8 GDP C10H12N5O11P2 + 24 H+ + 8 phe1_tRNA + 24 Phosphate + 8 rib_70. tl_term_b4040_8_rib2, no gene assigned.
- RF1_mono + RF3_mono.GDP + Rrf_mono + rib_70_elo2_b4041_1_cplx <-> tl_term_b4041_1_rib_cplx. tl_term_b4041_1_rib1, no gene assigned.
- GTP C10H12N5O14P3 + 2 H2O + tl_term_b4041_1_rib_cplx -> EF-G.GDP + EF-Tu.GDP + RF1_mono_inact + RF3_mono.GDP_inact + Rrf_mono_inact + b4041 [aa] + b4041_mRNA_2 + GDP C10H12N5O11P2 + glyU_tRNA + 3 H+ + 3 Phosphate + rib_70. tl_term_b4041_1_rib2, no gene assigned.
- b4041_mRNA_2 -> b4041_mRNA_1 + b4041_min_slack + b4041_max_slack. b4041_CONV2, no gene assigned.
- RF2_mono + RF3_mono.GDP + Rrf_mono + rib_70_elo2_b4041_1_cplx <-> tl_term_b4041_1_rib_cplx2. tl_term_b4041_1_rib_RF2_1, no gene assigned.
- GTP C10H12N5O14P3 + 2 H2O + tl_term_b4041_1_rib_cplx2 -> EF-G.GDP + EF-Tu.GDP + RF2_mono_inact + RF3_mono.GDP_inact + Rrf_mono_inact + b4041 [aa] + b4041_mRNA_2 + GDP C10H12N5O11P2 + glyU_tRNA + 3 H+ + 3 Phosphate + rib_70. tl_term_b4041_1_rib_RF2_2, no gene assigned.
- 23 RF1_mono + 23 RF3_mono.GDP + 23 Rrf_mono + rib_70_elo2_b4041_23_cplx <-> tl_term_b4041_23_rib_cplx. tl_term_b4041_23_rib1, no gene assigned.
- 23 GTP C10H12N5O14P3 + 46 H2O + tl_term_b4041_23_rib_cplx -> 23 EF-G.GDP + 23 EF-Tu.GDP + 23 RF1_mono_inact + 23 RF3_mono.GDP_inact + 23 Rrf_mono_inact + 23 b4041 [aa] + b4041_mRNA_2 + 23 GDP C10H12N5O11P2 + 23 glyU_tRNA + 69 H+ + 69 Phosphate + 23 rib_70. tl_term_b4041_23_rib2, no gene assigned.
- 23 RF2_mono + 23 RF3_mono.GDP + 23 Rrf_mono + rib_70_elo2_b4041_23_cplx <-> tl_term_b4041_23_rib_cplx2. tl_term_b4041_23_rib_RF2_1, no gene assigned.
- 23 GTP C10H12N5O14P3 + 46 H2O + tl_term_b4041_23_rib_cplx2 -> 23 EF-G.GDP + 23 EF-Tu.GDP + 23 RF2_mono_inact + 23 RF3_mono.GDP_inact + 23 Rrf_mono_inact + 23 b4041 [aa] + b4041_mRNA_2 + 23 GDP C10H12N5O11P2 + 23 glyU_tRNA + 69 H+ + 69 Phosphate + 23 rib_70. tl_term_b4041_23_rib_RF2_2, no gene assigned.
- 47 RF1_mono + 47 RF3_mono.GDP + 47 Rrf_mono + rib_70_elo2_b4041_47_cplx <-> tl_term_b4041_47_rib_cplx. tl_term_b4041_47_rib1, no gene assigned.
- 47 GTP C10H12N5O14P3 + 94 H2O + tl_term_b4041_47_rib_cplx -> 47 EF-G.GDP + 47 EF-Tu.GDP + 47 RF1_mono_inact + 47 RF3_mono.GDP_inact + 47 Rrf_mono_inact + 47 b4041 [aa] + b4041_mRNA_2 + 47 GDP C10H12N5O11P2 + 47 glyU_tRNA + 141 H+ + 141 Phosphate + 47 rib_70. tl_term_b4041_47_rib2, no gene assigned.
- 47 RF2_mono + 47 RF3_mono.GDP + 47 Rrf_mono + rib_70_elo2_b4041_47_cplx <-> tl_term_b4041_47_rib_cplx2. tl_term_b4041_47_rib_RF2_1, no gene assigned.
- 47 GTP C10H12N5O14P3 + 94 H2O + tl_term_b4041_47_rib_cplx2 -> 47 EF-G.GDP + 47 EF-Tu.GDP + 47 RF2_mono_inact + 47 RF3_mono.GDP_inact + 47 Rrf_mono_inact + 47 b4041 [aa] + b4041_mRNA_2 + 47 GDP C10H12N5O11P2 + 47 glyU_tRNA + 141 H+ + 141 Phosphate + 47 rib_70. tl_term_b4041_47_rib_RF2_2, no gene assigned.
- RF1_mono + RF3_mono.GDP + Rrf_mono + rib_70_elo2_b4042_1_cplx <-> tl_term_b4042_1_rib_cplx. tl_term_b4042_1_rib1, no gene assigned.
- GTP C10H12N5O14P3 + 2 H2O + tl_term_b4042_1_rib_cplx -> EF-G.GDP + EF-Tu.GDP + RF1_mono_inact + RF3_mono.GDP_inact + Rrf_mono_inact + b4042 [aa] + b4042_mRNA_2 + GDP C10H12N5O11P2 + glyT_tRNA + 3 H+ + 3 Phosphate + rib_70. tl_term_b4042_1_rib2, no gene assigned.
- b4042_mRNA_2 -> b4042_mRNA_1 + b4042_min_slack + b4042_max_slack. b4042_CONV2, no gene assigned.
- RF2_mono + RF3_mono.GDP + Rrf_mono + rib_70_elo2_b4042_1_cplx <-> tl_term_b4042_1_rib_cplx2. tl_term_b4042_1_rib_RF2_1, no gene assigned.
- GTP C10H12N5O14P3 + 2 H2O + tl_term_b4042_1_rib_cplx2 -> EF-G.GDP + EF-Tu.GDP + RF2_mono_inact + RF3_mono.GDP_inact + Rrf_mono_inact + b4042 [aa] + b4042_mRNA_2 + GDP C10H12N5O11P2 + glyT_tRNA + 3 H+ + 3 Phosphate + rib_70. tl_term_b4042_1_rib_RF2_2, no gene assigned.
- 3 RF1_mono + 3 RF3_mono.GDP + 3 Rrf_mono + rib_70_elo2_b4042_3_cplx <-> tl_term_b4042_3_rib_cplx. tl_term_b4042_3_rib1, no gene assigned.
- 3 GTP C10H12N5O14P3 + 6 H2O + tl_term_b4042_3_rib_cplx -> 3 EF-G.GDP + 3 EF-Tu.GDP + 3 RF1_mono_inact + 3 RF3_mono.GDP_inact + 3 Rrf_mono_inact + 3 b4042 [aa] + b4042_mRNA_2 + 3 GDP C10H12N5O11P2 + 3 glyT_tRNA + 9 H+ + 9 Phosphate + 3 rib_70. tl_term_b4042_3_rib2, no gene assigned.
- 3 RF2_mono + 3 RF3_mono.GDP + 3 Rrf_mono + rib_70_elo2_b4042_3_cplx <-> tl_term_b4042_3_rib_cplx2. tl_term_b4042_3_rib_RF2_1, no gene assigned.
- 3 GTP C10H12N5O14P3 + 6 H2O + tl_term_b4042_3_rib_cplx2 -> 3 EF-G.GDP + 3 EF-Tu.GDP + 3 RF2_mono_inact + 3 RF3_mono.GDP_inact + 3 Rrf_mono_inact + 3 b4042 [aa] + b4042_mRNA_2 + 3 GDP C10H12N5O11P2 + 3 glyT_tRNA + 9 H+ + 9 Phosphate + 3 rib_70. tl_term_b4042_3_rib_RF2_2, no gene assigned.
- 7 RF1_mono + 7 RF3_mono.GDP + 7 Rrf_mono + rib_70_elo2_b4042_7_cplx <-> tl_term_b4042_7_rib_cplx. tl_term_b4042_7_rib1, no gene assigned.
- 7 GTP C10H12N5O14P3 + 14 H2O + tl_term_b4042_7_rib_cplx -> 7 EF-G.GDP + 7 EF-Tu.GDP + 7 RF1_mono_inact + 7 RF3_mono.GDP_inact + 7 Rrf_mono_inact + 7 b4042 [aa] + b4042_mRNA_2 + 7 GDP C10H12N5O11P2 + 7 glyT_tRNA + 21 H+ + 21 Phosphate + 7 rib_70. tl_term_b4042_7_rib2, no gene assigned.
- 7 RF2_mono + 7 RF3_mono.GDP + 7 Rrf_mono + rib_70_elo2_b4042_7_cplx <-> tl_term_b4042_7_rib_cplx2. tl_term_b4042_7_rib_RF2_1, no gene assigned.
- 7 GTP C10H12N5O14P3 + 14 H2O + tl_term_b4042_7_rib_cplx2 -> 7 EF-G.GDP + 7 EF-Tu.GDP + 7 RF2_mono_inact + 7 RF3_mono.GDP_inact + 7 Rrf_mono_inact + 7 b4042 [aa] + b4042_mRNA_2 + 7 GDP C10H12N5O11P2 + 7 glyT_tRNA + 21 H+ + 21 Phosphate + 7 rib_70. tl_term_b4042_7_rib_RF2_2, no gene assigned.
- 10 RF1_mono + 10 RF3_mono.GDP + 10 Rrf_mono + rib_70_elo2_b4049_10_cplx <-> tl_term_b4049_10_rib_cplx. tl_term_b4049_10_rib1, no gene assigned.
- 10 GTP C10H12N5O14P3 + 20 H2O + tl_term_b4049_10_rib_cplx -> 10 EF-G.GDP + 10 EF-Tu.GDP + 10 RF1_mono_inact + 10 RF3_mono.GDP_inact + 10 Rrf_mono_inact + 10 arg1_tRNA + 10 b4049 [aa] + b4049_mRNA_2 + 10 GDP C10H12N5O11P2 + 30 H+ + 30 Phosphate + 10 rib_70. tl_term_b4049_10_rib2, no gene assigned.
- b4049_mRNA_2 -> b4049_mRNA_1 + b4049_min_slack + b4049_max_slack. b4049_CONV2, no gene assigned.
- 10 RF2_mono + 10 RF3_mono.GDP + 10 Rrf_mono + rib_70_elo2_b4049_10_cplx <-> tl_term_b4049_10_rib_cplx2. tl_term_b4049_10_rib_RF2_1, no gene assigned.
- 10 GTP C10H12N5O14P3 + 20 H2O + tl_term_b4049_10_rib_cplx2 -> 10 EF-G.GDP + 10 EF-Tu.GDP + 10 RF2_mono_inact + 10 RF3_mono.GDP_inact + 10 Rrf_mono_inact + 10 arg1_tRNA + 10 b4049 [aa] + b4049_mRNA_2 + 10 GDP C10H12N5O11P2 + 30 H+ + 30 Phosphate + 10 rib_70. tl_term_b4049_10_rib_RF2_2, no gene assigned.
- RF1_mono + RF3_mono.GDP + Rrf_mono + rib_70_elo2_b4049_1_cplx <-> tl_term_b4049_1_rib_cplx. tl_term_b4049_1_rib1, no gene assigned.
- GTP C10H12N5O14P3 + 2 H2O + tl_term_b4049_1_rib_cplx -> EF-G.GDP + EF-Tu.GDP + RF1_mono_inact + RF3_mono.GDP_inact + Rrf_mono_inact + arg1_tRNA + b4049 [aa] + b4049_mRNA_2 + GDP C10H12N5O11P2 + 3 H+ + 3 Phosphate + rib_70. tl_term_b4049_1_rib2, no gene assigned.
- RF2_mono + RF3_mono.GDP + Rrf_mono + rib_70_elo2_b4049_1_cplx <-> tl_term_b4049_1_rib_cplx2. tl_term_b4049_1_rib_RF2_1, no gene assigned.
- GTP C10H12N5O14P3 + 2 H2O + tl_term_b4049_1_rib_cplx2 -> EF-G.GDP + EF-Tu.GDP + RF2_mono_inact + RF3_mono.GDP_inact + Rrf_mono_inact + arg1_tRNA + b4049 [aa] + b4049_mRNA_2 + GDP C10H12N5O11P2 + 3 H+ + 3 Phosphate + rib_70. tl_term_b4049_1_rib_RF2_2, no gene assigned.
- 20 RF1_mono + 20 RF3_mono.GDP + 20 Rrf_mono + rib_70_elo2_b4049_20_cplx <-> tl_term_b4049_20_rib_cplx. tl_term_b4049_20_rib1, no gene assigned.
- 20 GTP C10H12N5O14P3 + 40 H2O + tl_term_b4049_20_rib_cplx -> 20 EF-G.GDP + 20 EF-Tu.GDP + 20 RF1_mono_inact + 20 RF3_mono.GDP_inact + 20 Rrf_mono_inact + 20 arg1_tRNA + 20 b4049 [aa] + b4049_mRNA_2 + 20 GDP C10H12N5O11P2 + 60 H+ + 60 Phosphate + 20 rib_70. tl_term_b4049_20_rib2, no gene assigned.
- 20 RF2_mono + 20 RF3_mono.GDP + 20 Rrf_mono + rib_70_elo2_b4049_20_cplx <-> tl_term_b4049_20_rib_cplx2. tl_term_b4049_20_rib_RF2_1, no gene assigned.
- 20 GTP C10H12N5O14P3 + 40 H2O + tl_term_b4049_20_rib_cplx2 -> 20 EF-G.GDP + 20 EF-Tu.GDP + 20 RF2_mono_inact + 20 RF3_mono.GDP_inact + 20 Rrf_mono_inact + 20 arg1_tRNA + 20 b4049 [aa] + b4049_mRNA_2 + 20 GDP C10H12N5O11P2 + 60 H+ + 60 Phosphate + 20 rib_70. tl_term_b4049_20_rib_RF2_2, no gene assigned.
- 10 RF1_mono + 10 RF3_mono.GDP + 10 Rrf_mono + rib_70_elo2_b4053_10_cplx <-> tl_term_b4053_10_rib_cplx. tl_term_b4053_10_rib1, no gene assigned.
- 10 GTP C10H12N5O14P3 + 20 H2O + tl_term_b4053_10_rib_cplx -> 10 EF-G.GDP + 10 EF-Tu.GDP + 10 RF1_mono_inact + 10 RF3_mono.GDP_inact + 10 Rrf_mono_inact + 10 asp1_tRNA + 10 b4053 [aa] + b4053_mRNA_2 + 10 GDP C10H12N5O11P2 + 30 H+ + 30 Phosphate + 10 rib_70. tl_term_b4053_10_rib2, no gene assigned.
- b4053_mRNA_2 -> b4053_mRNA_1 + b4053_min_slack + b4053_max_slack. b4053_CONV2, no gene assigned.
- 10 RF2_mono + 10 RF3_mono.GDP + 10 Rrf_mono + rib_70_elo2_b4053_10_cplx <-> tl_term_b4053_10_rib_cplx2. tl_term_b4053_10_rib_RF2_1, no gene assigned.
- 10 GTP C10H12N5O14P3 + 20 H2O + tl_term_b4053_10_rib_cplx2 -> 10 EF-G.GDP + 10 EF-Tu.GDP + 10 RF2_mono_inact + 10 RF3_mono.GDP_inact + 10 Rrf_mono_inact + 10 asp1_tRNA + 10 b4053 [aa] + b4053_mRNA_2 + 10 GDP C10H12N5O11P2 + 30 H+ + 30 Phosphate + 10 rib_70. tl_term_b4053_10_rib_RF2_2, no gene assigned.
- RF1_mono + RF3_mono.GDP + Rrf_mono + rib_70_elo2_b4053_1_cplx <-> tl_term_b4053_1_rib_cplx. tl_term_b4053_1_rib1, no gene assigned.
- GTP C10H12N5O14P3 + 2 H2O + tl_term_b4053_1_rib_cplx -> EF-G.GDP + EF-Tu.GDP + RF1_mono_inact + RF3_mono.GDP_inact + Rrf_mono_inact + asp1_tRNA + b4053 [aa] + b4053_mRNA_2 + GDP C10H12N5O11P2 + 3 H+ + 3 Phosphate + rib_70. tl_term_b4053_1_rib2, no gene assigned.
- RF2_mono + RF3_mono.GDP + Rrf_mono + rib_70_elo2_b4053_1_cplx <-> tl_term_b4053_1_rib_cplx2. tl_term_b4053_1_rib_RF2_1, no gene assigned.
- GTP C10H12N5O14P3 + 2 H2O + tl_term_b4053_1_rib_cplx2 -> EF-G.GDP + EF-Tu.GDP + RF2_mono_inact + RF3_mono.GDP_inact + Rrf_mono_inact + asp1_tRNA + b4053 [aa] + b4053_mRNA_2 + GDP C10H12N5O11P2 + 3 H+ + 3 Phosphate + rib_70. tl_term_b4053_1_rib_RF2_2, no gene assigned.
- 21 RF1_mono + 21 RF3_mono.GDP + 21 Rrf_mono + rib_70_elo2_b4053_21_cplx <-> tl_term_b4053_21_rib_cplx. tl_term_b4053_21_rib1, no gene assigned.
- 21 GTP C10H12N5O14P3 + 42 H2O + tl_term_b4053_21_rib_cplx -> 21 EF-G.GDP + 21 EF-Tu.GDP + 21 RF1_mono_inact + 21 RF3_mono.GDP_inact + 21 Rrf_mono_inact + 21 asp1_tRNA + 21 b4053 [aa] + b4053_mRNA_2 + 21 GDP C10H12N5O11P2 + 63 H+ + 63 Phosphate + 21 rib_70. tl_term_b4053_21_rib2, no gene assigned.
- 21 RF2_mono + 21 RF3_mono.GDP + 21 Rrf_mono + rib_70_elo2_b4053_21_cplx <-> tl_term_b4053_21_rib_cplx2. tl_term_b4053_21_rib_RF2_1, no gene assigned.
- 21 GTP C10H12N5O14P3 + 42 H2O + tl_term_b4053_21_rib_cplx2 -> 21 EF-G.GDP + 21 EF-Tu.GDP + 21 RF2_mono_inact + 21 RF3_mono.GDP_inact + 21 Rrf_mono_inact + 21 asp1_tRNA + 21 b4053 [aa] + b4053_mRNA_2 + 21 GDP C10H12N5O11P2 + 63 H+ + 63 Phosphate + 21 rib_70. tl_term_b4053_21_rib_RF2_2, no gene assigned.
- 11 RF1_mono + 11 RF3_mono.GDP + 11 Rrf_mono + rib_70_elo2_b4054_11_cplx <-> tl_term_b4054_11_rib_cplx. tl_term_b4054_11_rib1, no gene assigned.
- 11 GTP C10H12N5O14P3 + 22 H2O + tl_term_b4054_11_rib_cplx -> 11 EF-G.GDP + 11 EF-Tu.GDP + 11 RF1_mono_inact + 11 RF3_mono.GDP_inact + 11 Rrf_mono_inact + 11 b4054 [aa] + b4054_mRNA_2 + 11 GDP C10H12N5O11P2 + 33 H+ + 11 met1_tRNA + 33 Phosphate + 11 rib_70. tl_term_b4054_11_rib2, no gene assigned.
- b4054_mRNA_2 -> b4054_mRNA_1 + b4054_min_slack + b4054_max_slack. b4054_CONV2, no gene assigned.
- 11 RF2_mono + 11 RF3_mono.GDP + 11 Rrf_mono + rib_70_elo2_b4054_11_cplx <-> tl_term_b4054_11_rib_cplx2. tl_term_b4054_11_rib_RF2_1, no gene assigned.
- 11 GTP C10H12N5O14P3 + 22 H2O + tl_term_b4054_11_rib_cplx2 -> 11 EF-G.GDP + 11 EF-Tu.GDP + 11 RF2_mono_inact + 11 RF3_mono.GDP_inact + 11 Rrf_mono_inact + 11 b4054 [aa] + b4054_mRNA_2 + 11 GDP C10H12N5O11P2 + 33 H+ + 11 met1_tRNA + 33 Phosphate + 11 rib_70. tl_term_b4054_11_rib_RF2_2, no gene assigned.
- RF1_mono + RF3_mono.GDP + Rrf_mono + rib_70_elo2_b4054_1_cplx <-> tl_term_b4054_1_rib_cplx. tl_term_b4054_1_rib1, no gene assigned.
- GTP C10H12N5O14P3 + 2 H2O + tl_term_b4054_1_rib_cplx -> EF-G.GDP + EF-Tu.GDP + RF1_mono_inact + RF3_mono.GDP_inact + Rrf_mono_inact + b4054 [aa] + b4054_mRNA_2 + GDP C10H12N5O11P2 + 3 H+ + met1_tRNA + 3 Phosphate + rib_70. tl_term_b4054_1_rib2, no gene assigned.
- RF2_mono + RF3_mono.GDP + Rrf_mono + rib_70_elo2_b4054_1_cplx <-> tl_term_b4054_1_rib_cplx2. tl_term_b4054_1_rib_RF2_1, no gene assigned.
- GTP C10H12N5O14P3 + 2 H2O + tl_term_b4054_1_rib_cplx2 -> EF-G.GDP + EF-Tu.GDP + RF2_mono_inact + RF3_mono.GDP_inact + Rrf_mono_inact + b4054 [aa] + b4054_mRNA_2 + GDP C10H12N5O11P2 + 3 H+ + met1_tRNA + 3 Phosphate + rib_70. tl_term_b4054_1_rib_RF2_2, no gene assigned.
- 23 RF1_mono + 23 RF3_mono.GDP + 23 Rrf_mono + rib_70_elo2_b4054_23_cplx <-> tl_term_b4054_23_rib_cplx. tl_term_b4054_23_rib1, no gene assigned.
- 23 GTP C10H12N5O14P3 + 46 H2O + tl_term_b4054_23_rib_cplx -> 23 EF-G.GDP + 23 EF-Tu.GDP + 23 RF1_mono_inact + 23 RF3_mono.GDP_inact + 23 Rrf_mono_inact + 23 b4054 [aa] + b4054_mRNA_2 + 23 GDP C10H12N5O11P2 + 69 H+ + 23 met1_tRNA + 69 Phosphate + 23 rib_70. tl_term_b4054_23_rib2, no gene assigned.
- 23 RF2_mono + 23 RF3_mono.GDP + 23 Rrf_mono + rib_70_elo2_b4054_23_cplx <-> tl_term_b4054_23_rib_cplx2. tl_term_b4054_23_rib_RF2_1, no gene assigned.
- 23 GTP C10H12N5O14P3 + 46 H2O + tl_term_b4054_23_rib_cplx2 -> 23 EF-G.GDP + 23 EF-Tu.GDP + 23 RF2_mono_inact + 23 RF3_mono.GDP_inact + 23 Rrf_mono_inact + 23 b4054 [aa] + b4054_mRNA_2 + 23 GDP C10H12N5O11P2 + 69 H+ + 23 met1_tRNA + 69 Phosphate + 23 rib_70. tl_term_b4054_23_rib_RF2_2, no gene assigned.
- 13 RF1_mono + 13 RF3_mono.GDP + 13 Rrf_mono + rib_70_elo2_b4055_13_cplx <-> tl_term_b4055_13_rib_cplx. tl_term_b4055_13_rib1, no gene assigned.
- 13 GTP C10H12N5O14P3 + 26 H2O + tl_term_b4055_13_rib_cplx -> 13 EF-G.GDP + 13 EF-Tu.GDP + 13 RF1_mono_inact + 13 RF3_mono.GDP_inact + 13 Rrf_mono_inact + 13 b4055 [aa] + b4055_mRNA_2 + 13 GDP C10H12N5O11P2 + 39 H+ + 39 Phosphate + 13 rib_70 + 13 tyr1_tRNA. tl_term_b4055_13_rib2, no gene assigned.
- b4055_mRNA_2 -> b4055_mRNA_1 + b4055_min_slack + b4055_max_slack. b4055_CONV2, no gene assigned.
- RF1_mono + RF3_mono.GDP + Rrf_mono + rib_70_elo2_b4055_1_cplx <-> tl_term_b4055_1_rib_cplx. tl_term_b4055_1_rib1, no gene assigned.
- GTP C10H12N5O14P3 + 2 H2O + tl_term_b4055_1_rib_cplx -> EF-G.GDP + EF-Tu.GDP + RF1_mono_inact + RF3_mono.GDP_inact + Rrf_mono_inact + b4055 [aa] + b4055_mRNA_2 + GDP C10H12N5O11P2 + 3 H+ + 3 Phosphate + rib_70 + tyr1_tRNA. tl_term_b4055_1_rib2, no gene assigned.
- 6 RF1_mono + 6 RF3_mono.GDP + 6 Rrf_mono + rib_70_elo2_b4055_6_cplx <-> tl_term_b4055_6_rib_cplx. tl_term_b4055_6_rib1, no gene assigned.
- 6 GTP C10H12N5O14P3 + 12 H2O + tl_term_b4055_6_rib_cplx -> 6 EF-G.GDP + 6 EF-Tu.GDP + 6 RF1_mono_inact + 6 RF3_mono.GDP_inact + 6 Rrf_mono_inact + 6 b4055 [aa] + b4055_mRNA_2 + 6 GDP C10H12N5O11P2 + 18 H+ + 18 Phosphate + 6 rib_70 + 6 tyr1_tRNA. tl_term_b4055_6_rib2, no gene assigned.
- 16 RF1_mono + 16 RF3_mono.GDP + 16 Rrf_mono + rib_70_elo2_b4067_16_cplx <-> tl_term_b4067_16_rib_cplx. tl_term_b4067_16_rib1, no gene assigned.
- 16 GTP C10H12N5O14P3 + 32 H2O + tl_term_b4067_16_rib_cplx -> 16 EF-G.GDP + 16 EF-Tu.GDP + 16 RF1_mono_inact + 16 RF3_mono.GDP_inact + 16 Rrf_mono_inact + 16 b4067 [aa] + b4067_mRNA_2 + 16 GDP C10H12N5O11P2 + 48 H+ + 16 hisR_tRNA + 48 Phosphate + 16 rib_70. tl_term_b4067_16_rib2, no gene assigned.
- b4067_mRNA_2 -> b4067_mRNA_1 + b4067_min_slack + b4067_max_slack. b4067_CONV2, no gene assigned.
- 16 RF2_mono + 16 RF3_mono.GDP + 16 Rrf_mono + rib_70_elo2_b4067_16_cplx <-> tl_term_b4067_16_rib_cplx2. tl_term_b4067_16_rib_RF2_1, no gene assigned.
- 16 GTP C10H12N5O14P3 + 32 H2O + tl_term_b4067_16_rib_cplx2 -> 16 EF-G.GDP + 16 EF-Tu.GDP + 16 RF2_mono_inact + 16 RF3_mono.GDP_inact + 16 Rrf_mono_inact + 16 b4067 [aa] + b4067_mRNA_2 + 16 GDP C10H12N5O11P2 + 48 H+ + 16 hisR_tRNA + 48 Phosphate + 16 rib_70. tl_term_b4067_16_rib_RF2_2, no gene assigned.
- RF1_mono + RF3_mono.GDP + Rrf_mono + rib_70_elo2_b4067_1_cplx <-> tl_term_b4067_1_rib_cplx. tl_term_b4067_1_rib1, no gene assigned.
- GTP C10H12N5O14P3 + 2 H2O + tl_term_b4067_1_rib_cplx -> EF-G.GDP + EF-Tu.GDP + RF1_mono_inact + RF3_mono.GDP_inact + Rrf_mono_inact + b4067 [aa] + b4067_mRNA_2 + GDP C10H12N5O11P2 + 3 H+ + hisR_tRNA + 3 Phosphate + rib_70. tl_term_b4067_1_rib2, no gene assigned.
- RF2_mono + RF3_mono.GDP + Rrf_mono + rib_70_elo2_b4067_1_cplx <-> tl_term_b4067_1_rib_cplx2. tl_term_b4067_1_rib_RF2_1, no gene assigned.
- GTP C10H12N5O14P3 + 2 H2O + tl_term_b4067_1_rib_cplx2 -> EF-G.GDP + EF-Tu.GDP + RF2_mono_inact + RF3_mono.GDP_inact + Rrf_mono_inact + b4067 [aa] + b4067_mRNA_2 + GDP C10H12N5O11P2 + 3 H+ + hisR_tRNA + 3 Phosphate + rib_70. tl_term_b4067_1_rib_RF2_2, no gene assigned.
- 32 RF1_mono + 32 RF3_mono.GDP + 32 Rrf_mono + rib_70_elo2_b4067_32_cplx <-> tl_term_b4067_32_rib_cplx. tl_term_b4067_32_rib1, no gene assigned.
- 32 GTP C10H12N5O14P3 + 64 H2O + tl_term_b4067_32_rib_cplx -> 32 EF-G.GDP + 32 EF-Tu.GDP + 32 RF1_mono_inact + 32 RF3_mono.GDP_inact + 32 Rrf_mono_inact + 32 b4067 [aa] + b4067_mRNA_2 + 32 GDP C10H12N5O11P2 + 96 H+ + 32 hisR_tRNA + 96 Phosphate + 32 rib_70. tl_term_b4067_32_rib2, no gene assigned.
- 32 RF2_mono + 32 RF3_mono.GDP + 32 Rrf_mono + rib_70_elo2_b4067_32_cplx <-> tl_term_b4067_32_rib_cplx2. tl_term_b4067_32_rib_RF2_1, no gene assigned.
- 32 GTP C10H12N5O14P3 + 64 H2O + tl_term_b4067_32_rib_cplx2 -> 32 EF-G.GDP + 32 EF-Tu.GDP + 32 RF2_mono_inact + 32 RF3_mono.GDP_inact + 32 Rrf_mono_inact + 32 b4067 [aa] + b4067_mRNA_2 + 32 GDP C10H12N5O11P2 + 96 H+ + 32 hisR_tRNA + 96 Phosphate + 32 rib_70. tl_term_b4067_32_rib_RF2_2, no gene assigned.
- RF1_mono + RF3_mono.GDP + Rrf_mono + rib_70_elo2_b4068_1_cplx <-> tl_term_b4068_1_rib_cplx. tl_term_b4068_1_rib1, no gene assigned.
- GTP C10H12N5O14P3 + 2 H2O + tl_term_b4068_1_rib_cplx -> EF-G.GDP + EF-Tu.GDP + RF1_mono_inact + RF3_mono.GDP_inact + Rrf_mono_inact + b4068 [aa] + b4068_mRNA_2 + GDP C10H12N5O11P2 + 3 H+ + 3 Phosphate + rib_70 + serT_tRNA. tl_term_b4068_1_rib2, no gene assigned.
- b4068_mRNA_2 -> b4068_mRNA_1 + b4068_min_slack + b4068_max_slack. b4068_CONV2, no gene assigned.
- 3 RF1_mono + 3 RF3_mono.GDP + 3 Rrf_mono + rib_70_elo2_b4068_3_cplx <-> tl_term_b4068_3_rib_cplx. tl_term_b4068_3_rib1, no gene assigned.
- 3 GTP C10H12N5O14P3 + 6 H2O + tl_term_b4068_3_rib_cplx -> 3 EF-G.GDP + 3 EF-Tu.GDP + 3 RF1_mono_inact + 3 RF3_mono.GDP_inact + 3 Rrf_mono_inact + 3 b4068 [aa] + b4068_mRNA_2 + 3 GDP C10H12N5O11P2 + 9 H+ + 9 Phosphate + 3 rib_70 + 3 serT_tRNA. tl_term_b4068_3_rib2, no gene assigned.
- 6 RF1_mono + 6 RF3_mono.GDP + 6 Rrf_mono + rib_70_elo2_b4068_6_cplx <-> tl_term_b4068_6_rib_cplx. tl_term_b4068_6_rib1, no gene assigned.
- 6 GTP C10H12N5O14P3 + 12 H2O + tl_term_b4068_6_rib_cplx -> 6 EF-G.GDP + 6 EF-Tu.GDP + 6 RF1_mono_inact + 6 RF3_mono.GDP_inact + 6 Rrf_mono_inact + 6 b4068 [aa] + b4068_mRNA_2 + 6 GDP C10H12N5O11P2 + 18 H+ + 18 Phosphate + 6 rib_70 + 6 serT_tRNA. tl_term_b4068_6_rib2, no gene assigned.
- 19 RF1_mono + 19 RF3_mono.GDP + 19 Rrf_mono + rib_70_elo2_b4069_19_cplx <-> tl_term_b4069_19_rib_cplx. tl_term_b4069_19_rib1, no gene assigned.
- 19 GTP C10H12N5O14P3 + 38 H2O + tl_term_b4069_19_rib_cplx -> 19 EF-G.GDP + 19 EF-Tu.GDP + 19 RF1_mono_inact + 19 RF3_mono.GDP_inact + 19 Rrf_mono_inact + 19 b4069 [aa] + b4069_mRNA_2 + 19 GDP C10H12N5O11P2 + 57 H+ + 57 Phosphate + 19 rib_70 + 19 ser3_tRNA. tl_term_b4069_19_rib2, no gene assigned.
- b4069_mRNA_2 -> b4069_mRNA_1 + b4069_min_slack + b4069_max_slack. b4069_CONV2, no gene assigned.
- 19 RF2_mono + 19 RF3_mono.GDP + 19 Rrf_mono + rib_70_elo2_b4069_19_cplx <-> tl_term_b4069_19_rib_cplx2. tl_term_b4069_19_rib_RF2_1, no gene assigned.
- 19 GTP C10H12N5O14P3 + 38 H2O + tl_term_b4069_19_rib_cplx2 -> 19 EF-G.GDP + 19 EF-Tu.GDP + 19 RF2_mono_inact + 19 RF3_mono.GDP_inact + 19 Rrf_mono_inact + 19 b4069 [aa] + b4069_mRNA_2 + 19 GDP C10H12N5O11P2 + 57 H+ + 57 Phosphate + 19 rib_70 + 19 ser3_tRNA. tl_term_b4069_19_rib_RF2_2, no gene assigned.
- RF1_mono + RF3_mono.GDP + Rrf_mono + rib_70_elo2_b4069_1_cplx <-> tl_term_b4069_1_rib_cplx. tl_term_b4069_1_rib1, no gene assigned.
- GTP C10H12N5O14P3 + 2 H2O + tl_term_b4069_1_rib_cplx -> EF-G.GDP + EF-Tu.GDP + RF1_mono_inact + RF3_mono.GDP_inact + Rrf_mono_inact + b4069 [aa] + b4069_mRNA_2 + GDP C10H12N5O11P2 + 3 H+ + 3 Phosphate + rib_70 + ser3_tRNA. tl_term_b4069_1_rib2, no gene assigned.
- RF2_mono + RF3_mono.GDP + Rrf_mono + rib_70_elo2_b4069_1_cplx <-> tl_term_b4069_1_rib_cplx2. tl_term_b4069_1_rib_RF2_1, no gene assigned.
- GTP C10H12N5O14P3 + 2 H2O + tl_term_b4069_1_rib_cplx2 -> EF-G.GDP + EF-Tu.GDP + RF2_mono_inact + RF3_mono.GDP_inact + Rrf_mono_inact + b4069 [aa] + b4069_mRNA_2 + GDP C10H12N5O11P2 + 3 H+ + 3 Phosphate + rib_70 + ser3_tRNA. tl_term_b4069_1_rib_RF2_2, no gene assigned.
- 38 RF1_mono + 38 RF3_mono.GDP + 38 Rrf_mono + rib_70_elo2_b4069_38_cplx <-> tl_term_b4069_38_rib_cplx. tl_term_b4069_38_rib1, no gene assigned.
- 38 GTP C10H12N5O14P3 + 76 H2O + tl_term_b4069_38_rib_cplx -> 38 EF-G.GDP + 38 EF-Tu.GDP + 38 RF1_mono_inact + 38 RF3_mono.GDP_inact + 38 Rrf_mono_inact + 38 b4069 [aa] + b4069_mRNA_2 + 38 GDP C10H12N5O11P2 + 114 H+ + 114 Phosphate + 38 rib_70 + 38 ser3_tRNA. tl_term_b4069_38_rib2, no gene assigned.
- 38 RF2_mono + 38 RF3_mono.GDP + 38 Rrf_mono + rib_70_elo2_b4069_38_cplx <-> tl_term_b4069_38_rib_cplx2. tl_term_b4069_38_rib_RF2_1, no gene assigned.
- 38 GTP C10H12N5O14P3 + 76 H2O + tl_term_b4069_38_rib_cplx2 -> 38 EF-G.GDP + 38 EF-Tu.GDP + 38 RF2_mono_inact + 38 RF3_mono.GDP_inact + 38 Rrf_mono_inact + 38 b4069 [aa] + b4069_mRNA_2 + 38 GDP C10H12N5O11P2 + 114 H+ + 114 Phosphate + 38 rib_70 + 38 ser3_tRNA. tl_term_b4069_38_rib_RF2_2, no gene assigned.
- 14 RF1_mono + 14 RF3_mono.GDP + 14 Rrf_mono + rib_70_elo2_b4070_14_cplx <-> tl_term_b4070_14_rib_cplx. tl_term_b4070_14_rib1, no gene assigned.
- 14 GTP C10H12N5O14P3 + 28 H2O + tl_term_b4070_14_rib_cplx -> 14 EF-G.GDP + 14 EF-Tu.GDP + 14 RF1_mono_inact + 14 RF3_mono.GDP_inact + 14 Rrf_mono_inact + 14 b4070 [aa] + b4070_mRNA_2 + 14 GDP C10H12N5O11P2 + 14 gln2_tRNA + 42 H+ + 42 Phosphate + 14 rib_70. tl_term_b4070_14_rib2, no gene assigned.
- b4070_mRNA_2 -> b4070_mRNA_1 + b4070_min_slack + b4070_max_slack. b4070_CONV2, no gene assigned.
- 14 RF2_mono + 14 RF3_mono.GDP + 14 Rrf_mono + rib_70_elo2_b4070_14_cplx <-> tl_term_b4070_14_rib_cplx2. tl_term_b4070_14_rib_RF2_1, no gene assigned.
- 14 GTP C10H12N5O14P3 + 28 H2O + tl_term_b4070_14_rib_cplx2 -> 14 EF-G.GDP + 14 EF-Tu.GDP + 14 RF2_mono_inact + 14 RF3_mono.GDP_inact + 14 Rrf_mono_inact + 14 b4070 [aa] + b4070_mRNA_2 + 14 GDP C10H12N5O11P2 + 14 gln2_tRNA + 42 H+ + 42 Phosphate + 14 rib_70. tl_term_b4070_14_rib_RF2_2, no gene assigned.
- RF1_mono + RF3_mono.GDP + Rrf_mono + rib_70_elo2_b4070_1_cplx <-> tl_term_b4070_1_rib_cplx. tl_term_b4070_1_rib1, no gene assigned.
- GTP C10H12N5O14P3 + 2 H2O + tl_term_b4070_1_rib_cplx -> EF-G.GDP + EF-Tu.GDP + RF1_mono_inact + RF3_mono.GDP_inact + Rrf_mono_inact + b4070 [aa] + b4070_mRNA_2 + GDP C10H12N5O11P2 + gln2_tRNA + 3 H+ + 3 Phosphate + rib_70. tl_term_b4070_1_rib2, no gene assigned.
- RF2_mono + RF3_mono.GDP + Rrf_mono + rib_70_elo2_b4070_1_cplx <-> tl_term_b4070_1_rib_cplx2. tl_term_b4070_1_rib_RF2_1, no gene assigned.
- GTP C10H12N5O14P3 + 2 H2O + tl_term_b4070_1_rib_cplx2 -> EF-G.GDP + EF-Tu.GDP + RF2_mono_inact + RF3_mono.GDP_inact + Rrf_mono_inact + b4070 [aa] + b4070_mRNA_2 + GDP C10H12N5O11P2 + gln2_tRNA + 3 H+ + 3 Phosphate + rib_70. tl_term_b4070_1_rib_RF2_2, no gene assigned.
- 28 RF1_mono + 28 RF3_mono.GDP + 28 Rrf_mono + rib_70_elo2_b4070_28_cplx <-> tl_term_b4070_28_rib_cplx. tl_term_b4070_28_rib1, no gene assigned.
- 28 GTP C10H12N5O14P3 + 56 H2O + tl_term_b4070_28_rib_cplx -> 28 EF-G.GDP + 28 EF-Tu.GDP + 28 RF1_mono_inact + 28 RF3_mono.GDP_inact + 28 Rrf_mono_inact + 28 b4070 [aa] + b4070_mRNA_2 + 28 GDP C10H12N5O11P2 + 28 gln2_tRNA + 84 H+ + 84 Phosphate + 28 rib_70. tl_term_b4070_28_rib2, no gene assigned.
- 28 RF2_mono + 28 RF3_mono.GDP + 28 Rrf_mono + rib_70_elo2_b4070_28_cplx <-> tl_term_b4070_28_rib_cplx2. tl_term_b4070_28_rib_RF2_1, no gene assigned.
- 28 GTP C10H12N5O14P3 + 56 H2O + tl_term_b4070_28_rib_cplx2 -> 28 EF-G.GDP + 28 EF-Tu.GDP + 28 RF2_mono_inact + 28 RF3_mono.GDP_inact + 28 Rrf_mono_inact + 28 b4070 [aa] + b4070_mRNA_2 + 28 GDP C10H12N5O11P2 + 28 gln2_tRNA + 84 H+ + 84 Phosphate + 28 rib_70. tl_term_b4070_28_rib_RF2_2, no gene assigned.
- 11 RF1_mono + 11 RF3_mono.GDP + 11 Rrf_mono + rib_70_elo2_b4071_11_cplx <-> tl_term_b4071_11_rib_cplx. tl_term_b4071_11_rib1, no gene assigned.
- 11 GTP C10H12N5O14P3 + 22 H2O + tl_term_b4071_11_rib_cplx -> 11 EF-G.GDP + 11 EF-Tu.GDP + 11 RF1_mono_inact + 11 RF3_mono.GDP_inact + 11 Rrf_mono_inact + 11 b4071 [aa] + b4071_mRNA_2 + 11 GDP C10H12N5O11P2 + 33 H+ + 33 Phosphate + 11 proM_tRNA + 11 rib_70. tl_term_b4071_11_rib2, no gene assigned.
- b4071_mRNA_2 -> b4071_mRNA_1 + b4071_min_slack + b4071_max_slack. b4071_CONV2, no gene assigned.
- RF1_mono + RF3_mono.GDP + Rrf_mono + rib_70_elo2_b4071_1_cplx <-> tl_term_b4071_1_rib_cplx. tl_term_b4071_1_rib1, no gene assigned.
- GTP C10H12N5O14P3 + 2 H2O + tl_term_b4071_1_rib_cplx -> EF-G.GDP + EF-Tu.GDP + RF1_mono_inact + RF3_mono.GDP_inact + Rrf_mono_inact + b4071 [aa] + b4071_mRNA_2 + GDP C10H12N5O11P2 + 3 H+ + 3 Phosphate + proM_tRNA + rib_70. tl_term_b4071_1_rib2, no gene assigned.
- 5 RF1_mono + 5 RF3_mono.GDP + 5 Rrf_mono + rib_70_elo2_b4071_5_cplx <-> tl_term_b4071_5_rib_cplx. tl_term_b4071_5_rib1, no gene assigned.
- 5 GTP C10H12N5O14P3 + 10 H2O + tl_term_b4071_5_rib_cplx -> 5 EF-G.GDP + 5 EF-Tu.GDP + 5 RF1_mono_inact + 5 RF3_mono.GDP_inact + 5 Rrf_mono_inact + 5 b4071 [aa] + b4071_mRNA_2 + 5 GDP C10H12N5O11P2 + 15 H+ + 15 Phosphate + 5 proM_tRNA + 5 rib_70. tl_term_b4071_5_rib2, no gene assigned.
- 13 RF1_mono + 13 RF3_mono.GDP + 13 Rrf_mono + rib_70_elo2_b4072_13_cplx <-> tl_term_b4072_13_rib_cplx. tl_term_b4072_13_rib1, no gene assigned.
- 13 GTP C10H12N5O14P3 + 26 H2O + tl_term_b4072_13_rib_cplx -> 13 EF-G.GDP + 13 EF-Tu.GDP + 13 RF1_mono_inact + 13 RF3_mono.GDP_inact + 13 Rrf_mono_inact + 13 b4072 [aa] + b4072_mRNA_2 + 13 GDP C10H12N5O11P2 + 13 gln2_tRNA + 39 H+ + 39 Phosphate + 13 rib_70. tl_term_b4072_13_rib2, no gene assigned.
- b4072_mRNA_2 -> b4072_mRNA_1 + b4072_min_slack + b4072_max_slack. b4072_CONV2, no gene assigned.
- RF1_mono + RF3_mono.GDP + Rrf_mono + rib_70_elo2_b4072_1_cplx <-> tl_term_b4072_1_rib_cplx. tl_term_b4072_1_rib1, no gene assigned.
- GTP C10H12N5O14P3 + 2 H2O + tl_term_b4072_1_rib_cplx -> EF-G.GDP + EF-Tu.GDP + RF1_mono_inact + RF3_mono.GDP_inact + Rrf_mono_inact + b4072 [aa] + b4072_mRNA_2 + GDP C10H12N5O11P2 + gln2_tRNA + 3 H+ + 3 Phosphate + rib_70. tl_term_b4072_1_rib2, no gene assigned.
- 6 RF1_mono + 6 RF3_mono.GDP + 6 Rrf_mono + rib_70_elo2_b4072_6_cplx <-> tl_term_b4072_6_rib_cplx. tl_term_b4072_6_rib1, no gene assigned.
- 6 GTP C10H12N5O14P3 + 12 H2O + tl_term_b4072_6_rib_cplx -> 6 EF-G.GDP + 6 EF-Tu.GDP + 6 RF1_mono_inact + 6 RF3_mono.GDP_inact + 6 Rrf_mono_inact + 6 b4072 [aa] + b4072_mRNA_2 + 6 GDP C10H12N5O11P2 + 6 gln2_tRNA + 18 H+ + 18 Phosphate + 6 rib_70. tl_term_b4072_6_rib2, no gene assigned.
- 18 RF1_mono + 18 RF3_mono.GDP + 18 Rrf_mono + rib_70_elo2_b4073_18_cplx <-> tl_term_b4073_18_rib_cplx. tl_term_b4073_18_rib1, no gene assigned.
- 18 GTP C10H12N5O14P3 + 36 H2O + tl_term_b4073_18_rib_cplx -> 18 EF-G.GDP + 18 EF-Tu.GDP + 18 RF1_mono_inact + 18 RF3_mono.GDP_inact + 18 Rrf_mono_inact + 18 ala1_tRNA + 18 b4073 [aa] + b4073_mRNA_2 + 18 GDP C10H12N5O11P2 + 54 H+ + 54 Phosphate + 18 rib_70. tl_term_b4073_18_rib2, no gene assigned.
- b4073_mRNA_2 -> b4073_mRNA_1 + b4073_min_slack + b4073_max_slack. b4073_CONV2, no gene assigned.
- 18 RF2_mono + 18 RF3_mono.GDP + 18 Rrf_mono + rib_70_elo2_b4073_18_cplx <-> tl_term_b4073_18_rib_cplx2. tl_term_b4073_18_rib_RF2_1, no gene assigned.
- 18 GTP C10H12N5O14P3 + 36 H2O + tl_term_b4073_18_rib_cplx2 -> 18 EF-G.GDP + 18 EF-Tu.GDP + 18 RF2_mono_inact + 18 RF3_mono.GDP_inact + 18 Rrf_mono_inact + 18 ala1_tRNA + 18 b4073 [aa] + b4073_mRNA_2 + 18 GDP C10H12N5O11P2 + 54 H+ + 54 Phosphate + 18 rib_70. tl_term_b4073_18_rib_RF2_2, no gene assigned.
- RF1_mono + RF3_mono.GDP + Rrf_mono + rib_70_elo2_b4073_1_cplx <-> tl_term_b4073_1_rib_cplx. tl_term_b4073_1_rib1, no gene assigned.
- GTP C10H12N5O14P3 + 2 H2O + tl_term_b4073_1_rib_cplx -> EF-G.GDP + EF-Tu.GDP + RF1_mono_inact + RF3_mono.GDP_inact + Rrf_mono_inact + ala1_tRNA + b4073 [aa] + b4073_mRNA_2 + GDP C10H12N5O11P2 + 3 H+ + 3 Phosphate + rib_70. tl_term_b4073_1_rib2, no gene assigned.
- RF2_mono + RF3_mono.GDP + Rrf_mono + rib_70_elo2_b4073_1_cplx <-> tl_term_b4073_1_rib_cplx2. tl_term_b4073_1_rib_RF2_1, no gene assigned.
- GTP C10H12N5O14P3 + 2 H2O + tl_term_b4073_1_rib_cplx2 -> EF-G.GDP + EF-Tu.GDP + RF2_mono_inact + RF3_mono.GDP_inact + Rrf_mono_inact + ala1_tRNA + b4073 [aa] + b4073_mRNA_2 + GDP C10H12N5O11P2 + 3 H+ + 3 Phosphate + rib_70. tl_term_b4073_1_rib_RF2_2, no gene assigned.
- 9 RF1_mono + 9 RF3_mono.GDP + 9 Rrf_mono + rib_70_elo2_b4073_9_cplx <-> tl_term_b4073_9_rib_cplx. tl_term_b4073_9_rib1, no gene assigned.
- 9 GTP C10H12N5O14P3 + 18 H2O + tl_term_b4073_9_rib_cplx -> 9 EF-G.GDP + 9 EF-Tu.GDP + 9 RF1_mono_inact + 9 RF3_mono.GDP_inact + 9 Rrf_mono_inact + 9 ala1_tRNA + 9 b4073 [aa] + b4073_mRNA_2 + 9 GDP C10H12N5O11P2 + 27 H+ + 27 Phosphate + 9 rib_70. tl_term_b4073_9_rib2, no gene assigned.
- 9 RF2_mono + 9 RF3_mono.GDP + 9 Rrf_mono + rib_70_elo2_b4073_9_cplx <-> tl_term_b4073_9_rib_cplx2. tl_term_b4073_9_rib_RF2_1, no gene assigned.
- 9 GTP C10H12N5O14P3 + 18 H2O + tl_term_b4073_9_rib_cplx2 -> 9 EF-G.GDP + 9 EF-Tu.GDP + 9 RF2_mono_inact + 9 RF3_mono.GDP_inact + 9 Rrf_mono_inact + 9 ala1_tRNA + 9 b4073 [aa] + b4073_mRNA_2 + 9 GDP C10H12N5O11P2 + 27 H+ + 27 Phosphate + 9 rib_70. tl_term_b4073_9_rib_RF2_2, no gene assigned.
- 16 RF1_mono + 16 RF3_mono.GDP + 16 Rrf_mono + rib_70_elo2_b4074_16_cplx <-> tl_term_b4074_16_rib_cplx. tl_term_b4074_16_rib1, no gene assigned.
- 16 GTP C10H12N5O14P3 + 32 H2O + tl_term_b4074_16_rib_cplx -> 16 EF-G.GDP + 16 EF-Tu.GDP + 16 RF1_mono_inact + 16 RF3_mono.GDP_inact + 16 Rrf_mono_inact + 16 b4074 [aa] + b4074_mRNA_2 + 16 GDP C10H12N5O11P2 + 16 glu1_tRNA + 48 H+ + 48 Phosphate + 16 rib_70. tl_term_b4074_16_rib2, no gene assigned.
- b4074_mRNA_2 -> b4074_mRNA_1 + b4074_min_slack + b4074_max_slack. b4074_CONV2, no gene assigned.
- 16 RF2_mono + 16 RF3_mono.GDP + 16 Rrf_mono + rib_70_elo2_b4074_16_cplx <-> tl_term_b4074_16_rib_cplx2. tl_term_b4074_16_rib_RF2_1, no gene assigned.
- 16 GTP C10H12N5O14P3 + 32 H2O + tl_term_b4074_16_rib_cplx2 -> 16 EF-G.GDP + 16 EF-Tu.GDP + 16 RF2_mono_inact + 16 RF3_mono.GDP_inact + 16 Rrf_mono_inact + 16 b4074 [aa] + b4074_mRNA_2 + 16 GDP C10H12N5O11P2 + 16 glu1_tRNA + 48 H+ + 48 Phosphate + 16 rib_70. tl_term_b4074_16_rib_RF2_2, no gene assigned.
- RF1_mono + RF3_mono.GDP + Rrf_mono + rib_70_elo2_b4074_1_cplx <-> tl_term_b4074_1_rib_cplx. tl_term_b4074_1_rib1, no gene assigned.
- GTP C10H12N5O14P3 + 2 H2O + tl_term_b4074_1_rib_cplx -> EF-G.GDP + EF-Tu.GDP + RF1_mono_inact + RF3_mono.GDP_inact + Rrf_mono_inact + b4074 [aa] + b4074_mRNA_2 + GDP C10H12N5O11P2 + glu1_tRNA + 3 H+ + 3 Phosphate + rib_70. tl_term_b4074_1_rib2, no gene assigned.
- RF2_mono + RF3_mono.GDP + Rrf_mono + rib_70_elo2_b4074_1_cplx <-> tl_term_b4074_1_rib_cplx2. tl_term_b4074_1_rib_RF2_1, no gene assigned.
- GTP C10H12N5O14P3 + 2 H2O + tl_term_b4074_1_rib_cplx2 -> EF-G.GDP + EF-Tu.GDP + RF2_mono_inact + RF3_mono.GDP_inact + Rrf_mono_inact + b4074 [aa] + b4074_mRNA_2 + GDP C10H12N5O11P2 + glu1_tRNA + 3 H+ + 3 Phosphate + rib_70. tl_term_b4074_1_rib_RF2_2, no gene assigned.
- 32 RF1_mono + 32 RF3_mono.GDP + 32 Rrf_mono + rib_70_elo2_b4074_32_cplx <-> tl_term_b4074_32_rib_cplx. tl_term_b4074_32_rib1, no gene assigned.
- 32 GTP C10H12N5O14P3 + 64 H2O + tl_term_b4074_32_rib_cplx -> 32 EF-G.GDP + 32 EF-Tu.GDP + 32 RF1_mono_inact + 32 RF3_mono.GDP_inact + 32 Rrf_mono_inact + 32 b4074 [aa] + b4074_mRNA_2 + 32 GDP C10H12N5O11P2 + 32 glu1_tRNA + 96 H+ + 96 Phosphate + 32 rib_70. tl_term_b4074_32_rib2, no gene assigned.
- 32 RF2_mono + 32 RF3_mono.GDP + 32 Rrf_mono + rib_70_elo2_b4074_32_cplx <-> tl_term_b4074_32_rib_cplx2. tl_term_b4074_32_rib_RF2_1, no gene assigned.